# Amino sugar and nucleotide sugar metabolism - Flavobacterium sp. YJ01
KEGG pathway fly00520
Organism: Flavobacterium sp. YJ01 (Prokaryotes > Bacteria > Bacteroidota > Flavobacterium)
The steps and any description are KEGG's general ones. This genome's genes are matched to them by orthology.
Only part of this genome's gene assignments is listed here.
Class: Metabolism > Glycan biosynthesis and metabolism

## Reactions
D-Fructose 6-phosphate => D-Glucosamine 6-phosphate. L-Glutamine + D-Fructose 6-phosphate <=> L-Glutamate + D-Glucosamine 6-phosphate (R00768, EC 2.6.1.16). Catalysed by glutamine---fructose-6-phosphate transaminase (isomerizing): glmS (P0R33_13600).
UDP-N-acetyl-alpha-D-glucosamine => UDP-N-acetyl-3-(1-carboxyvinyl)-D-glucosamine. Phosphoenolpyruvate + UDP-N-acetyl-alpha-D-glucosamine <=> UDP-N-acetyl-3-(1-carboxyvinyl)-D-glucosamine + Orthophosphate (R00660, EC 2.5.1.7). Catalysed by UDP-N-acetylglucosamine 1-carboxyvinyltransferase: murA (P0R33_16600).
D-Mannose 6-phosphate <=> D-Mannose 1-phosphate (R01818, EC 5.4.2.8). Catalysed by phosphomannomutase: glmM (P0R33_20705).
UDP-glucose <=> UDP-alpha-D-galactose (R00291, EC 5.1.3.2). Catalysed by UDP-glucose 4-epimerase: galE (P0R33_09170).
UDP-N-acetyl-alpha-D-glucosamine <=> UDP-N-acetyl-D-mannosamine (R00420, EC 5.1.3.14). Catalysed by UDP-N-acetylglucosamine 2-epimerase (non-hydrolysing): wecB (P0R33_12640).
N-Acetyl-D-glucosamine 6-phosphate => D-Glucosamine 6-phosphate. N-Acetyl-D-glucosamine 6-phosphate + H2O <=> D-Glucosamine 6-phosphate + Acetate (R02059, EC 3.5.1.25). Catalysed by N-acetylglucosamine-6-phosphate deacetylase: nagA (P0R33_18460).
Chitobiose => N-Acetyl-D-glucosamine. Chitobiose + H2O <=> 2 N-Acetyl-D-glucosamine (R00022, EC 3.2.1.52). Catalysed by hexosaminidase: P0R33_14295.
N-Acetylmuramic acid 6-phosphate <=> N-Acetyl-D-glucosamine 6-phosphate. (R)-Lactate + N-Acetyl-D-glucosamine 6-phosphate <=> N-Acetylmuramic acid 6-phosphate + H2O (R08555, EC 4.2.1.126). Catalysed by N-acetylmuramic acid 6-phosphate etherase: murQ (P0R33_04345), murQ (P0R33_05995).
alpha-D-Glucose 6-phosphate <=> beta-D-Fructose 6-phosphate (R02740, EC 5.3.1.9). Catalysed by glucose-6-phosphate isomerase: pgi (P0R33_13960).
alpha-D-Glucose 6-phosphate <=> D-Fructose 6-phosphate (R13199, EC 5.3.1.9). Catalysed by glucose-6-phosphate isomerase: pgi.

## Modules complete in this genome
GDP-Man biosynthesis, Fru-6P => GDP-Man (M01000)
